Carbohydrates and related molecules in an organism or community that the file does not name
Subsystem of 397 (emmaatlls/git_repository_emma), a genome-scale metabolic model of an organism or community that the file does not name. It holds 6 reactions and 3 genes.
The model file names no subsystems; reactions are grouped by the subsystem or pathway that their identifiers have in BiGG, VMH, KEGG or MetaCyc, so a group may be only a fragment of its pathway.

reaction | equation | compartment | EC | gene rule | PMID
Aldehyde dehydrogenase  propanal  NAD | H2O + NAD+ + Propanal -> 2 H+ + NADH + Propionate (n-C3:0) | cytosol | - | NHOLFE_04432 | -
Aldehyde dehydrogenase  aminoacetaldehyde  NAD | Aminoacetaldehyde C2H5NO + H2O + NAD+ -> Glycine + 2 H+ + NADH | cytosol | - | NHOLFE_04432 | -
Aldehyde dehydrogenase  pentanal  NAD | H2O + NAD+ + Pentanal -> 2 H+ + NADH + Pentanoate | cytosol | 1.2.1.19, 1.2.1.24, 1.2.1.3 | NHOLFE_04432 | -
Aldehyde dehydrogenase  hexanal  NAD | H2O + Hexanal + NAD+ -> 2 H+ + Hexanoate (n-C6:0) + NADH | cytosol | 1.2.1.3, 1.2.1.36, 1.2.1.48, 1.2.1.5 | NHOLFE_04432 | -
Inositol catabolic reactions  lumped | 2-Inosose + ATP -> ADP + Dihydroxyacetone phosphate + 2 H+ + Malonate semialdehyde | cytosol | - | NHOLFE_04531 | -
B phosphoglucomutase | Beta D glucose 6 phosphate <-> Beta D Glucose 1 phosphate | cytosol | 5.4.2.6 | NHOLFE_02755 | -